Pathway: Biosynthesis of nucleotide sugars - Frateuria soli
KEGG pathway fsg01250
Organism: Frateuria soli (Prokaryotes > Bacteria > other Gammaproteobacteria > Frateuria)
Projected from a reference pathway through KEGG orthologs, so not all of it need apply to this organism.
Class: Pathway map

[UDP-MurNAc biosynthesis, Fru-6P => UDP-MurNAc (module M00995, complete in this genome)]
1. D-Fructose 6-phosphate => D-Glucosamine 6-phosphate. L-Glutamine + D-Fructose 6-phosphate <=> L-Glutamate + D-Glucosamine 6-phosphate (R00768, EC 2.6.1.16). Catalysed by glutamine---fructose-6-phosphate transaminase (isomerizing): glmS (LQ771_12175), LQ771_14245.
2. D-Glucosamine 6-phosphate => alpha-D-Glucosamine 1-phosphate. alpha-D-Glucosamine 1-phosphate <=> D-Glucosamine 6-phosphate (R02060, EC 5.4.2.10). Catalysed by phosphoglucosamine mutase: glmM (LQ771_07660).
3. alpha-D-Glucosamine 1-phosphate => N-Acetyl-alpha-D-glucosamine 1-phosphate. Acetyl-CoA + alpha-D-Glucosamine 1-phosphate <=> CoA + N-Acetyl-alpha-D-glucosamine 1-phosphate (R05332, EC 2.3.1.157). Catalysed by bifunctional UDP-N-acetylglucosamine pyrophosphorylase / glucosamine-1-phosphate N-acetyltransferase: glmU (LQ771_15695).
4. N-Acetyl-alpha-D-glucosamine 1-phosphate => UDP-N-acetyl-alpha-D-glucosamine. UTP + N-Acetyl-alpha-D-glucosamine 1-phosphate <=> Diphosphate + UDP-N-acetyl-alpha-D-glucosamine (R00416, EC 2.7.7.23). Catalysed by bifunctional UDP-N-acetylglucosamine pyrophosphorylase / glucosamine-1-phosphate N-acetyltransferase: glmU.
5. UDP-N-acetyl-alpha-D-glucosamine => UDP-N-acetyl-3-(1-carboxyvinyl)-D-glucosamine. Phosphoenolpyruvate + UDP-N-acetyl-alpha-D-glucosamine <=> UDP-N-acetyl-3-(1-carboxyvinyl)-D-glucosamine + Orthophosphate (R00660, EC 2.5.1.7). Catalysed by UDP-N-acetylglucosamine 1-carboxyvinyltransferase: murA (LQ771_01780).
6. UDP-N-acetyl-3-(1-carboxyvinyl)-D-glucosamine => UDP-N-acetylmuramate. UDP-N-acetylmuramate + NAD+ <=> UDP-N-acetyl-3-(1-carboxyvinyl)-D-glucosamine + NADH + H+ (R03191, EC 1.3.1.98). Catalysed by UDP-N-acetylmuramate dehydrogenase: murB (LQ771_06420). Alternatively: UDP-N-acetylmuramate + NADP+ <=> UDP-N-acetyl-3-(1-carboxyvinyl)-D-glucosamine + NADPH + H+ (R03192, EC 1.3.1.98). Catalysed by UDP-N-acetylmuramate dehydrogenase: murB.

[CMP-KDO biosynthesis, ribulose-5P => CMP-KDO (module M00063, complete in this genome)]
1. D-Ribulose 5-phosphate => D-Arabinose 5-phosphate. D-Arabinose 5-phosphate <=> D-Ribulose 5-phosphate (R01530, EC 5.3.1.13). Catalysed by arabinose-5-phosphate isomerase: LQ771_01770.
2. D-Arabinose 5-phosphate => 3-Deoxy-D-manno-octulosonate 8-phosphate. 3-Deoxy-D-manno-octulosonate 8-phosphate + Orthophosphate <=> Phosphoenolpyruvate + D-Arabinose 5-phosphate + H2O (R03254, EC 2.5.1.55). Catalysed by 2-dehydro-3-deoxyphosphooctonate aldolase (KDO 8-P synthase): kdsA (LQ771_06140).
3. 3-Deoxy-D-manno-octulosonate 8-phosphate => 3-Deoxy-D-manno-octulosonate. 3-Deoxy-D-manno-octulosonate 8-phosphate + H2O <=> 3-Deoxy-D-manno-octulosonate + Orthophosphate (R03350, EC 3.1.3.45). Catalysed by 3-deoxy-D-manno-octulosonate 8-phosphate phosphatase (KDO 8-P phosphatase): LQ771_01765.
4. 3-Deoxy-D-manno-octulosonate => CMP-3-deoxy-D-manno-octulosonate. CTP + 3-Deoxy-D-manno-octulosonate <=> Diphosphate + CMP-3-deoxy-D-manno-octulosonate (R03351, EC 2.7.7.38). Catalysed by 3-deoxy-manno-octulosonate cytidylyltransferase (CMP-KDO synthetase): kdsB (LQ771_05690).

[dTDP-L-Rha biosynthesis, Glc-1P => dTDP-L-Rha (module M00793, complete in this genome)]
1. D-Glucose 1-phosphate => dTDP-glucose. dTTP + D-Glucose 1-phosphate <=> Diphosphate + dTDP-glucose (R02328, EC 2.7.7.24). Catalysed by glucose-1-phosphate thymidylyltransferase: rfbA (LQ771_12160).
2. dTDP-glucose => dTDP-4-oxo-6-deoxy-D-glucose. dTDP-glucose <=> dTDP-4-oxo-6-deoxy-D-glucose + H2O (R06513, EC 4.2.1.46). Catalysed by dTDP-glucose 4,6-dehydratase: rfbB (LQ771_12155).
3. dTDP-4-oxo-6-deoxy-D-glucose <=> dTDP-4-dehydro-beta-L-rhamnose (R06514, EC 5.1.3.13). Catalysed by dTDP-4-dehydrorhamnose 3,5-epimerase: rfbC (LQ771_12165).
4. dTDP-4-dehydro-beta-L-rhamnose => dTDP-L-rhamnose. dTDP-L-rhamnose + NADP+ <=> dTDP-4-dehydro-beta-L-rhamnose + NADPH + H+ (R02777, EC 1.1.1.133). Catalysed by dTDP-4-dehydrorhamnose reductase: rfbD (LQ771_12170).

[UDP-MurNAc biosynthesis, anhMurNAc => UDP-MurNAc (module M00996, complete in this genome)]
1. 1,6-Anhydro-N-acetyl-beta-muramate => N-Acetylmuramic acid 6-phosphate. ATP + 1,6-Anhydro-N-acetyl-beta-muramate + H2O <=> ADP + N-Acetylmuramic acid 6-phosphate (R12755, EC 2.7.1.170). Catalysed by anhydro-N-acetylmuramic acid kinase: LQ771_14580.
2. N-Acetylmuramic acid 6-phosphate => N-Acetylmuramate. N-Acetylmuramic acid 6-phosphate + H2O <=> N-Acetylmuramate + Orthophosphate (R11785, EC 3.1.3.105). Catalysed by N-acetyl-D-muramate 6-phosphate phosphatase: gph (LQ771_08970).
3. N-Acetylmuramate => N-Acetylmuramic acid alpha-1-phosphate. N-Acetylmuramate + ATP <=> N-Acetylmuramic acid alpha-1-phosphate + ADP (R11024, EC 2.7.1.221). Catalysed by N-acetylmuramate 1-kinase: LQ771_09880.
4. N-Acetylmuramic acid alpha-1-phosphate => UDP-N-acetylmuramate. N-Acetylmuramic acid alpha-1-phosphate + UTP <=> UDP-N-acetylmuramate + Diphosphate (R11025, EC 2.7.7.99). Catalysed by N-acetyl-alpha-D-muramate 1-phosphate uridylyltransferase: LQ771_09885.

[UDP-Glc biosynthesis, Glc => UDP-Glc (module M00549, complete in this genome)]
1. alpha-D-Glucose => alpha-D-Glucose 6-phosphate. ATP + alpha-D-Glucose <=> ADP + alpha-D-Glucose 6-phosphate (R01786, EC 2.7.1.2). Catalysed by glucokinase: glk (LQ771_13700), LQ771_14230.
2. alpha-D-Glucose 6-phosphate => D-Glucose 1-phosphate. D-Glucose 1-phosphate <=> alpha-D-Glucose 6-phosphate (R00959, EC 5.4.2.2). Catalysed by phosphomannomutase / phosphoglucomutase: LQ771_14610.
3. D-Glucose 1-phosphate => UDP-glucose. UTP + D-Glucose 1-phosphate <=> Diphosphate + UDP-glucose (R00289, EC 2.7.7.9). Catalysed by UTP--glucose-1-phosphate uridylyltransferase: galU (LQ771_05875).

[GDP-Man biosynthesis, Fru-6P => GDP-Man (module M01000, complete in this genome)]
1. D-Fructose 6-phosphate <=> D-Mannose 6-phosphate. D-Mannose 6-phosphate <=> D-Fructose 6-phosphate (R00772, EC 5.3.1.8). Catalysed by mannose-1-phosphate guanylyltransferase / mannose-6-phosphate isomerase: LQ771_00035.
2. D-Mannose 6-phosphate <=> D-Mannose 1-phosphate (R01818, EC 5.4.2.8). Catalysed by phosphomannomutase / phosphoglucomutase: LQ771_14610.
3. D-Mannose 1-phosphate => GDP-mannose. GTP + D-Mannose 1-phosphate <=> Diphosphate + GDP-mannose (R00885, EC 2.7.7.13). Catalysed by mannose-1-phosphate guanylyltransferase / mannose-6-phosphate isomerase: LQ771_00035.

[UDP-GlcA/GalA biosynthesis, UDP-Glc => UDP-GlcA => UDP-GalA (module M00999, complete in this genome)]
1. UDP-glucose => UDP-glucuronate. UDP-glucose + H2O + 2 NAD+ <=> UDP-glucuronate + 2 NADH + 2 H+ (R00286, EC 1.1.1.22). Catalysed by UDPglucose 6-dehydrogenase: LQ771_01215, LQ771_08005.
2. UDP-glucuronate <=> UDP-D-galacturonate (R01385, EC 5.1.3.6). Catalysed by UDP-glucuronate 4-epimerase: LQ771_09345.

[UDP-GalNAcA biosynthesis, UDP-GlcNAc => UDP-GalNAcA (module M01036, partly present)]
1. UDP-N-acetyl-alpha-D-glucosamine => UDP-N-acetyl-2-amino-2-deoxy-D-glucuronate. UDP-N-acetyl-alpha-D-glucosamine + 2 NAD+ + H2O <=> UDP-N-acetyl-2-amino-2-deoxy-D-glucuronate + 2 NADH + 2 H+ (R00421, EC 1.1.1.136). Catalysed by UDP-N-acetyl-D-glucosamine/UDP-N-acetyl-D-galactosamine dehydrogenase: LQ771_09950.
2. UDP-N-acetyl-2-amino-2-deoxy-D-glucuronate <=> UDP-N-acetyl-D-galactosaminuronic acid. Reaction R08706. No gene is listed for this step.
3. From the substrate of step 1: UDP-N-acetyl-alpha-D-glucosamine <=> UDP-N-acetyl-D-galactosamine. Reaction R00418. No gene is listed for this step.
4. UDP-N-acetyl-D-galactosamine => UDP-N-acetyl-D-galactosaminuronic acid. UDP-N-acetyl-D-galactosamine + 2 NAD+ + H2O <=> UDP-N-acetyl-D-galactosaminuronic acid + 2 NADH + 2 H+ (R06894, EC 1.1.1.-). Catalysed by UDP-N-acetyl-D-glucosamine/UDP-N-acetyl-D-galactosamine dehydrogenase: LQ771_09950.

[Further reactions]
CDP-4-dehydro-6-deoxy-D-glucose => CDP-4-dehydro-3,6-dideoxy-D-glucose. CDP-4-dehydro-3,6-dideoxy-D-glucose + NAD+ + H2O <=> CDP-4-dehydro-6-deoxy-D-glucose + NADH + H+ (R03391, EC 1.17.1.1). Catalysed by CDP-4-dehydro-6-deoxyglucose reductase, E3: LQ771_13335.
CDP-4-dehydro-6-deoxy-D-glucose => CDP-4-dehydro-3,6-dideoxy-D-glucose. CDP-4-dehydro-3,6-dideoxy-D-glucose + NADP+ + H2O <=> CDP-4-dehydro-6-deoxy-D-glucose + NADPH + H+ (R03392, EC 1.17.1.1). Catalysed by CDP-4-dehydro-6-deoxyglucose reductase, E3: LQ771_13335.
dTDP-4-amino-4,6-dideoxy-D-glucose => dTDP-4-acetamido-4,6-dideoxy-D-glucose. Acetyl-CoA + dTDP-4-amino-4,6-dideoxy-D-glucose <=> CoA + dTDP-4-acetamido-4,6-dideoxy-D-glucose (R10174, EC 2.3.1.209). Catalysed by dTDP-4-amino-4,6-dideoxy-D-glucose acyltransferase: LQ771_03785.
GDP-4-dehydro-6-deoxy-D-mannose => GDP-L-fucose. GDP-L-fucose + NADP+ <=> GDP-4-dehydro-6-deoxy-D-mannose + NADPH + H+ (R05692, EC 1.1.1.271). Catalysed by GDP-L-fucose synthase: LQ771_00030.
UDP-glucose <=> UDP-alpha-D-galactose (R00291, EC 5.1.3.2). Catalysed by UDP-glucose 4-epimerase: galE (LQ771_00045).
alpha-D-Glucose 6-phosphate <=> D-Fructose 6-phosphate (R13199, EC 5.3.1.9). Catalysed by glucose-6-phosphate isomerase: pgi (LQ771_04205).
N-Acetyl-D-glucosamine => N-Acetyl-alpha-D-glucosamine 1-phosphate. N-Acetyl-D-glucosamine + ATP <=> N-Acetyl-alpha-D-glucosamine 1-phosphate + ADP (R08968, EC 2.7.1.162, 2.7.1.-). Catalysed by N-acetylmuramate 1-kinase: LQ771_09880.
D-Fructose => D-Fructose 6-phosphate. ATP + D-Fructose <=> ADP + D-Fructose 6-phosphate (R00760, EC 2.7.1.4). Catalysed by fructokinase: LQ771_11800.

[Modules complete in this genome]
CMP-KDO biosynthesis, ribulose-5P => CMP-KDO (M00063)
UDP-Glc biosynthesis, Glc => UDP-Glc (M00549)
dTDP-L-Rha biosynthesis, Glc-1P => dTDP-L-Rha (M00793)
UDP-GlcNAc biosynthesis, prokaryotes, Fru-6P => UDP-GlcNAc (M00909)
UDP-MurNAc biosynthesis, Fru-6P => UDP-MurNAc (M00995)
UDP-GlcA/GalA biosynthesis, UDP-Glc => UDP-GlcA => UDP-GalA (M00999)
UDP-MurNAc biosynthesis, anhMurNAc => UDP-MurNAc (M00996)
GDP-Man biosynthesis, Fru-6P => GDP-Man (M01000)
